ATP-driven transport in an organism or community that the file does not name
Subsystem of SRR9222513.asm1 (Gibbons-Lab/2021_microbiome_course_data), a genome-scale metabolic model of an organism or community that the file does not name. It holds 12 reactions and 14 genes.
The model file names no subsystems; reactions are grouped by the subsystem or pathway that their identifiers have in BiGG, VMH, KEGG or MetaCyc, so a group may be only a fragment of its pathway.

- L-Arginine [extracellular space] + ATP [cytosol] + H2O [cytosol] => ADP [cytosol] + L-Arginine [cytosol] + H+ [cytosol] + Phosphate [cytosol]. L-arginine transport via ABC system (EC 3.6.3.21), encoded by k141_150_35 or k141_182_142 or k141_182_143 or k141_184_16 or (k141_150_36 and k141_182_142 and k141_49_23) or (k141_182_141 and k141_182_142 and k141_182_143).
- L-Asparagine [extracellular space] + ATP [cytosol] + H2O [cytosol] => ADP [cytosol] + L-Asparagine [cytosol] + H+ [cytosol] + Phosphate [cytosol]. L-asparagine transport via ABC system, encoded by k141_150_35 or k141_182_142 or k141_182_143 or k141_184_16.
- ATP [cytosol] + Glycine [extracellular space] + H2O [cytosol] => ADP [cytosol] + Glycine [cytosol] + H+ [cytosol] + Phosphate [cytosol]. Glycine transport via ABC system, encoded by k141_150_35 or k141_182_142 or k141_182_143 or k141_184_16.
- ATP [cytosol] + H2O [cytosol] + L-Lysine [extracellular space] => ADP [cytosol] + H+ [cytosol] + L-Lysine [cytosol] + Phosphate [cytosol]. L-lysine transport via ABC system (EC 3.6.3.21), encoded by k141_150_35 or k141_182_142 or k141_182_143 or k141_184_16.
- ATP [cytosol] + H2O [cytosol] + Sodium [extracellular space] => ADP [cytosol] + H+ [cytosol] + Sodium [cytosol] + Phosphate [cytosol]. NAabc, encoded by k141_184_13 or k141_1_3.
- ATP [cytosol] + H2O [cytosol] + Nitrate [extracellular space] => ADP [cytosol] + H+ [cytosol] + Nitrate [cytosol] + Phosphate [cytosol]. NO3abc, encoded by k141_73_51 or (k141_73_21 and k141_73_52).
- ATP [cytosol] + H2O [cytosol] + L-Phenylalanine [extracellular space] => ADP [cytosol] + H+ [cytosol] + L-Phenylalanine [cytosol] + Phosphate [cytosol]. PHEabc, encoded by k141_150_35 or k141_182_142 or k141_182_143 or k141_184_16.
- ATP [cytosol] + H2O [cytosol] + L-Serine [extracellular space] => ADP [cytosol] + H+ [cytosol] + Phosphate [cytosol] + L-Serine [cytosol]. L-serine transport via ABC system, encoded by k141_150_35 or k141_182_142 or k141_182_143 or k141_184_16.
- ATP [cytosol] + H2O [cytosol] + D-Tagaturonate [extracellular space] => ADP [cytosol] + 2 H+ [cytosol] + Phosphate [cytosol] + D-Tagaturonate [cytosol]. TAGabc, no gene assigned.
- ATP [cytosol] + H2O [cytosol] + L-Threonine [extracellular space] => ADP [cytosol] + H+ [cytosol] + Phosphate [cytosol] + L-Threonine [cytosol]. L-threonine transport via ABC system, encoded by k141_150_35 or k141_182_142 or k141_182_143 or k141_184_16 or (k141_125_97 and k141_182_146).
- ATP [cytosol] + H2O [cytosol] + L-Tryptophan [extracellular space] => ADP [cytosol] + H+ [cytosol] + Phosphate [cytosol] + L-Tryptophan [cytosol]. TRPabc, encoded by k141_150_35 or k141_182_142 or k141_182_143 or k141_184_16.
- ATP [cytosol] + H2O [cytosol] + L-Tyrosine [extracellular space] => ADP [cytosol] + H+ [cytosol] + Phosphate [cytosol] + L-Tyrosine [cytosol]. TYRabc, encoded by k141_150_35 or k141_182_142 or k141_182_143 or k141_184_16.

Genes: k141_150_35, k141_182_142, k141_182_143, k141_184_16, k141_150_36, k141_49_23, k141_182_141, k141_184_13, k141_1_3, k141_73_51, k141_73_21, k141_73_52, k141_125_97, k141_182_146